A KEGG organism pathway
Organism: Rhodococcus sp. DMU1 (Prokaryotes > Bacteria > Actinomycetota > Rhodococcus)
The steps and any description are KEGG's general ones. This genome's genes are matched to them by orthology.
Only part of this genome's gene assignments is listed here.

[Reactions]
  2-Bromomaleylacetate => 2-Maleylacetate. 2-Bromomaleylacetate + NADH + H+ <=> 2-Maleylacetate + NAD+ + Bromide (R07781, EC 1.3.1.32). Catalysed by maleylacetate reductase: HFP48_09960.
  2-Fluorobenzoate => 2-Fluorocyclohexadiene-cis,cis-1,2-diol-1-carboxylate. 2-Fluorobenzoate + NADH + H+ + Oxygen <=> 2-Fluorocyclohexadiene-cis,cis-1,2-diol-1-carboxylate + NAD+ (R08100, EC 1.14.12.10). Catalysed by benzoate/toluate 1,2-dioxygenase subunit alpha: benA (HFP48_25215); benzoate/toluate 1,2-dioxygenase subunit beta: benB (HFP48_25220).
  2-Fluorobenzoate => 6-Fluorocyclohexadiene-cis,cis-1,2-diol-1-carboxylate. 2-Fluorobenzoate + NADH + H+ + Oxygen <=> 6-Fluorocyclohexadiene-cis,cis-1,2-diol-1-carboxylate + NAD+ (R08101, EC 1.14.12.10). Catalysed by benzoate/toluate 1,2-dioxygenase subunit alpha: benA; benzoate/toluate 1,2-dioxygenase subunit beta: benB.
  3-Fluorocatechol => 2-Fluoro-cis,cis-muconate. 3-Fluorocatechol + Oxygen <=> 2-Fluoro-cis,cis-muconate (R08114, EC 1.13.11.1). Catalysed by catechol 1,2-dioxygenase: catA (HFP48_20745), catA (HFP48_25170).
  4-Fluorocatechol => 3-Fluoro-cis,cis-muconate. 4-Fluorocatechol + Oxygen <=> 3-Fluoro-cis,cis-muconate (R08115, EC 1.13.11.1). Catalysed by catechol 1,2-dioxygenase: catA.
  3-Fluorobenzoate => 3-Fluorocyclohexadiene-cis,cis-1,2-diol-1-carboxylate. 3-Fluorobenzoate + NADH + Oxygen + H+ <=> 3-Fluorocyclohexadiene-cis,cis-1,2-diol-1-carboxylate + NAD+ (R08108, EC 1.14.12.10). Catalysed by benzoate/toluate 1,2-dioxygenase subunit alpha: benA; benzoate/toluate 1,2-dioxygenase subunit beta: benB.
  3-Fluorocyclohexadiene-cis,cis-1,2-diol-1-carboxylate => 3-Fluorocatechol. 3-Fluorocyclohexadiene-cis,cis-1,2-diol-1-carboxylate + NAD+ <=> 3-Fluorocatechol + NADH + CO2 + H+ (R08111, EC 1.3.1.25). Catalysed by dihydroxycyclohexadiene carboxylate dehydrogenase: HFP48_25230.
  3-Fluorobenzoate => 5-Fluorocyclohexadiene-cis,cis-1,2-diol-1-carboxylate. 3-Fluorobenzoate + NADH + H+ + Oxygen <=> 5-Fluorocyclohexadiene-cis,cis-1,2-diol-1-carboxylate + NAD+ (R08109, EC 1.14.12.10). Catalysed by benzoate/toluate 1,2-dioxygenase subunit alpha: benA; benzoate/toluate 1,2-dioxygenase subunit beta: benB.
  5-Fluorocyclohexadiene-cis,cis-1,2-diol-1-carboxylate => 4-Fluorocatechol. 5-Fluorocyclohexadiene-cis,cis-1,2-diol-1-carboxylate + NAD+ <=> 4-Fluorocatechol + NADH + CO2 + H+ (R08112, EC 1.3.1.25). Catalysed by dihydroxycyclohexadiene carboxylate dehydrogenase: HFP48_25230.
  4-Fluorobenzoate => 4-Fluorocyclohexadiene-cis,cis-1,2-diol-1-carboxylate. 4-Fluorobenzoate + NADH + H+ + Oxygen <=> 4-Fluorocyclohexadiene-cis,cis-1,2-diol-1-carboxylate + NAD+ (R08110, EC 1.14.12.10). Catalysed by benzoate/toluate 1,2-dioxygenase subunit alpha: benA; benzoate/toluate 1,2-dioxygenase subunit beta: benB.
  4-Fluorocyclohexadiene-cis,cis-1,2-diol-1-carboxylate => 4-Fluorocatechol. 4-Fluorocyclohexadiene-cis,cis-1,2-diol-1-carboxylate + NAD+ <=> 4-Fluorocatechol + NADH + CO2 + H+ (R08113, EC 1.3.1.25). Catalysed by dihydroxycyclohexadiene carboxylate dehydrogenase: HFP48_25230.

This pathway is Fluorobenzoate degradation - Rhodococcus sp. DMU1.
KEGG pathway rhdm00364
Class: Metabolism > Xenobiotics biodegradation and metabolism
